# Cardiolipin Biosynthesis CL(13:0/13:0/a-21:0/i-21:0) (SMP0665818)

Organism: Rattus norvegicus
Category: Metabolite Pathway / Metabolic
Propagated by homology from SMP0225317

## Summary
Cardiolipin (CL) is an important component of the inner mitochondrial membrane where it constitutes about 20% of the total lipid composition. It is essential for the optimal function of numerous enzymes that are involved in mitochondrial energy metabolism (Wikipedia). Cardiolipin biosynthesis occurs mainly in the mitochondria, but there also exists an alternative synthesis route for CDP-diacylglycerol that takes place in the endoplasmic reticulum. This second route may supplement this pathway. All membrane-localized enzymes are coloured dark green in the image. First, dihydroxyacetone phosphate (or glycerone phosphate) from glycolysis is used by the cytosolic enzyme glycerol-3-phosphate dehydrogenase [NAD(+)] to synthesize sn-glycerol 3-phosphate. Second, the mitochondrial outer membrane enzyme glycerol-3-phosphate acyltransferase esterifies an acyl-group to the sn-1 position of sn-glycerol 3-phosphate to form 1-acyl-sn-glycerol 3-phosphate (lysophosphatidic acid or LPA). Third, the enzyme 1-acyl-sn-glycerol-3-phosphate acyltransferase converts LPA into phosphatidic acid (PA or 1,2-diacyl-sn-glycerol 3-phosphate) by esterifying an acyl-group to the sn-2 position of the glycerol backbone. PA is then transferred to the inner mitochondrial membrane to continue cardiolipin synthesis. Fourth, magnesium-dependent phosphatidate cytidylyltransferase catalyzes the conversion of PA into CDP-diacylglycerol. Fifth, CDP-diacylglycerol--glycerol-3-phosphate 3-phosphatidyltransferase synthesizes phosphatidylglycerophosphate (PGP). Sixth, phosphatidylglycerophosphatase and protein-tyrosine phosphatase dephosphorylates PGP to form phosphatidylglycerol (PG). Last, cardiolipin synthase catalyzes the synthesis of cardiolipin by transferring a phosphatidyl group from a second CDP-diacylglycerol to PG. It requires a divalent metal cation cofactor.

## References
PMID 15057822, PMID 22673903, PMID 15489334, PMID 15632090